1307427.5 (emmamglass/PATHGENN): Fatty acid biosynthesis
Organism: Fusobacterium vincentii ChDC F8
33 reactions and 13 genes.
The model file names no subsystems; reactions are grouped by the subsystem or pathway that their identifiers have in BiGG, VMH, KEGG or MetaCyc, so a group may be only a fragment of its pathway.
The model names genes by KEGG entries, such as asac:ATHSA_1478. These are probably homologs, not this organism's own genes.

1. (3R)-3-Hydroxypalmitoyl-[acyl-carrier-protein]:NADP+ oxidoreductase (rxn31257_c), EC 1.1.1.100, 2.3.1.85, 2.3.1.86
   R-3-hydroxypalmitoyl-acyl-carrierprotein- + NADP + 2 H+ ⇌ 3-oxohexadecanoyl-acp + NADPH  (cytosol)
   Genes: asac:ATHSA_1478 or fnc:HMPREF0946_00047 or dwd:DSCW_59070

2. 3-oxoacyl-[acyl-carrier-protein] synthase (rxn31276_c), EC 2.3.1.179, 2.3.1.180, 2.3.1.41
   Myristoyl-ACP + Malonyl-acyl-carrierprotein- ⇌ CO2 + 3-oxohexadecanoyl-acp + ACP  (cytosol)
   Genes: fnt:HMPREF0405_01427

3. 3-oxo-hexanoyl-[acyl-carrier protein] synthase (rxn38482_c), EC 2.3.1.179, 2.3.1.180, 2.3.1.41
   Butyryl-ACP + Malonyl-acyl-carrierprotein- ⇌ ACP + CO2 + 3-Oxohexanoyl-[acp]  (cytosol)
   Genes: fnt:HMPREF0405_01427

4. 3-Hydroxyhexanoyl-[Acyl-Carrier Protein] Reductase (rxn38484_c), EC 1.1.1.100, 2.3.1.85, 2.3.1.86
   D-3-Hydroxyhexanoyl-[acp] + NADP ⇌ 3-Oxohexanoyl-[acp] + NADPH  (cytosol)
   Genes: asac:ATHSA_1478 or fnc:HMPREF0946_00047 or dwd:DSCW_59070

5. 3-oxo-decanoyl-[acyl-carrier protein] synthase (rxn38486_c), EC 2.3.1.179, 2.3.1.180, 2.3.1.41
   Octanoyl-ACP + Malonyl-acyl-carrierprotein- ⇌ CO2 + 3-oxodecanoyl-acp + ACP  (cytosol)
   Genes: fnt:HMPREF0405_01427

6. (3R)-3-Hydroxydecanoyl-[acyl-carrier-protein]:NADP+ oxidoreductase (rxn31255_c), EC 1.1.1.100, 2.3.1.85, 2.3.1.86
   (R)-3-Hydroxydecanoyl-[acyl-carrier protein] + NADP ⇌ 3-oxodecanoyl-acp + NADPH + H+  (cytosol)
   Genes: asac:ATHSA_1478 or fnc:HMPREF0946_00047 or dwd:DSCW_59070

7. Beta-Ketoacyl-Acp Synthetase (rxn38490_c), EC 2.3.1.179, 2.3.1.180, 2.3.1.41
   Dodecanoyl-ACP + Malonyl-acyl-carrierprotein- ⇌ CO2 + 3-oxotetradecanoyl-acp + ACP  (cytosol)
   Genes: fnt:HMPREF0405_01427

8. 3-Oxo-Meristoyl-[Acyl-Carrier Protein] Reductase (rxn38492_c), EC 1.1.1.100, 2.3.1.85, 2.3.1.86
   HMA + NADP ⇌ 3-oxotetradecanoyl-acp + NADPH  (cytosol)
   Genes: asac:ATHSA_1478 or fnc:HMPREF0946_00047 or dwd:DSCW_59070

9. 3-oxo-octanoyl-[acyl-carrier protein] synthase (rxn38485_c), EC 2.3.1.179, 2.3.1.180, 2.3.1.41
   Hexanoyl-ACP + H+ + Malonyl-acyl-carrierprotein- ⇌ CO2 + 3-oxooctanoyl-acp + ACP  (cytosol)
   Genes: fnt:HMPREF0405_01427

10. (3R)-3-Hydroxyoctanoyl-[acyl-carrier-protein]:NADP+ oxidoreductase (rxn31256_c), EC 1.1.1.100, 2.3.1.85, 2.3.1.86
   (R)-3-Hydroxyoctanoyl-[acyl-carrier protein] + NADP ⇌ 3-oxooctanoyl-acp + NADPH + H+  (cytosol)
   Genes: asac:ATHSA_1478 or fnc:HMPREF0946_00047 or dwd:DSCW_59070

11. Acetoacetyl-[Acyl-Carrier Protein] Synthase (rxn37965_c), EC 2.3.1.179, 2.3.1.180, 2.3.1.41
   Acetyl-ACP + Malonyl-acyl-carrierprotein- ⇌ CO2 + Acetoacetyl-ACP + ACP  (cytosol)
   Genes: fnt:HMPREF0405_01427

12. (3R)-3-Hydroxybutanoyl-[acyl-carrier protein]:NADP+ oxidoreductase (rxn31254_c), EC 1.1.1.100, 2.3.1.85, 2.3.1.86
   (R)-3-Hydroxybutanoyl-[acyl-carrier protein] + NADP ⇌ Acetoacetyl-ACP + NADPH  (cytosol)
   Genes: asac:ATHSA_1478 or fnc:HMPREF0946_00047 or dwd:DSCW_59070

13. 3-oxo-dodecanoyl-[acyl-carrier protein] synthase (rxn38487_c), EC 2.3.1.179, 2.3.1.180, 2.3.1.41
   Decanoyl-ACP + Malonyl-acyl-carrierprotein- ⇌ CO2 + 3-oxododecanoyl-acp + ACP  (cytosol)
   Genes: fnt:HMPREF0405_01427

14. 3-Oxo-Dodecanoyl-[Acyl-Carrier Protein] Reductase (rxn38489_c), EC 1.1.1.100, 2.3.1.85, 2.3.1.86
   D-3-Hydroxydodecanoyl-[acp] + NADP ⇌ 3-oxododecanoyl-acp + NADPH  (cytosol)
   Genes: asac:ATHSA_1478 or fnc:HMPREF0946_00047 or dwd:DSCW_59070

15. 3-Oxoacyl-[Acyl-Carrier-Protein] Synthase Homolog (rxn30096_c), EC 2.3.1.-, 2.3.1.179, 2.3.1.41
   hexadecanoyl-acp + H+ + Malonyl-acyl-carrierprotein- ⇌ 3-Oxostearoyl-[acp] + CO2 + ACP  (cytosol)
   Genes: fnt:HMPREF0405_01427

16. FabD (rxn30156_c), EC 2.3.1.39, 2.3.1.85, 2.3.1.86
   H+ + Malonyl-CoA + ACP ⇌ CoA + Malonyl-acyl-carrierprotein-  (cytosol)
   Genes: fnt:HMPREF0405_01425

17. Acetyl-Coa Acp Transacylase (rxn30336_c), EC 2.3.1.179, 2.3.1.180, 2.3.1.38
   Acetyl-CoA + ACP → CoA + Acetyl-ACP  (cytosol)

18. Fatty-Acid Synthase (rxn31323_c), EC 2.3.1.85, 2.3.1.86, 4.2.1.58
   (R)-3-Hydroxyoctanoyl-[acyl-carrier protein] ⇌ (2E)-Octenoyl-[acp] + H2O  (cytosol)
   Genes: fnc:HMPREF0946_00124

19. Trans Oct-2-Enoyl-[Acp] Reductase (rxn25746_c), EC 1.3.1.9, 2.3.1.86
   NAD + Octanoyl-ACP ⇌ NADH + H+ + (2E)-Octenoyl-[acp]  (cytosol)
   Genes: fnc:HMPREF0946_01510

20. Fatty-Acid Synthase (rxn31322_c), EC 2.3.1.85, 2.3.1.86, 4.2.1.58
   D-3-Hydroxyhexanoyl-[acp] ⇌ (2E)-Hexenoyl-[acp] + H2O  (cytosol)
   Genes: fnc:HMPREF0946_00124

21. Trans Hex-2-Enoyl-[Acp]-Reductase (rxn25745_c), EC 1.3.1.9, 2.3.1.86
   NAD + Hexanoyl-ACP ⇌ NADH + H+ + (2E)-Hexenoyl-[acp]  (cytosol)
   Genes: fnc:HMPREF0946_01510

22. Fatty-Acid Synthase (rxn31324_c), EC 2.3.1.85, 2.3.1.86, 4.2.1.58
   (R)-3-Hydroxydecanoyl-[acyl-carrier protein] ⇌ (2E)-Decenoyl-[acp] + H2O + H+  (cytosol)
   Genes: fnc:HMPREF0946_00124

23. 2enoyl-acp reductase (c10:0) (rxn31272_c), EC 1.3.1.9, 2.3.1.86
   NAD + Decanoyl-ACP ⇌ NADH + 2 H+ + (2E)-Decenoyl-[acp]  (cytosol)
   Genes: fnc:HMPREF0946_01510

24. Crotonoyl-[Acyl-Carrier-Protein] Hydratase (rxn31321_c), EC 4.2.1.58
   (R)-3-Hydroxybutanoyl-[acyl-carrier protein] ⇌ But-2-enoyl-[acyl-carrier protein] + H2O  (cytosol)
   Genes: fnc:HMPREF0946_00124

25. 2enoyl-acp reductase (c4:0) (rxn31253_c), EC 1.3.1.9, 2.3.1.86
   NAD + Butyryl-ACP ⇌ NADH + 2 H+ + But-2-enoyl-[acyl-carrier protein]  (cytosol)
   Genes: fnc:HMPREF0946_01510

26. Fatty-Acid Synthase (rxn31325_c), EC 2.3.1.85, 2.3.1.86, 4.2.1.58
   D-3-Hydroxydodecanoyl-[acp] ⇌ (2E)-Dodecenoyl-[acp] + H2O  (cytosol)
   Genes: fnc:HMPREF0946_00124

27. Trans Dodec-2-Enoyl-[Acp] Reductase (rxn25749_c), EC 1.3.1.9, 2.3.1.86
   NAD + Dodecanoyl-ACP ⇌ NADH + 2 H+ + (2E)-Dodecenoyl-[acp]  (cytosol)
   Genes: fnc:HMPREF0946_01510

28. Fatty-Acid Synthase (rxn31326_c), EC 2.3.1.85, 2.3.1.86, 4.2.1.59
   HMA ⇌ (2E)-Tetradecenoyl-[acp] + H2O  (cytosol)
   Genes: fnc:HMPREF0946_00124

29. C-acyltransferase(decarboxylating, oxoacyl- and enoyl-reducing) (rxn31275_c), EC 1.3.1.9, 2.3.1.86
   NAD + Myristoyl-ACP ⇌ NADH + 2 H+ + (2E)-Tetradecenoyl-[acp]  (cytosol)
   Genes: fnc:HMPREF0946_01510

30. Fatty-Acid Synthase (rxn31327_c), EC 2.3.1.85, 2.3.1.86, 4.2.1.61
   2 H+ + R-3-hydroxypalmitoyl-acyl-carrierprotein- ⇌ (2E)-Hexadecenoyl-[acp] + H2O  (cytosol)
   Genes: fnc:HMPREF0946_00124

31. 2enoyl-acp reductase (c16:0) (rxn31277_c), EC 1.3.1.9, 2.3.1.86
   NAD + hexadecanoyl-acp ⇌ NADH + H+ + (2E)-Hexadecenoyl-[acp]  (cytosol)
   Genes: fnc:HMPREF0946_01510

32. ACCOACr (rxn38011_c), EC 6.4.1.2
   ATP + Acetyl-CoA + H2CO3 → ADP + Phosphate + H+ + Malonyl-CoA  (cytosol)
   Genes: fnt:HMPREF0405_01872 or fnt:HMPREF0405_01871

33. Acyl-Coenzyme A Ligase (rxn37337_c), EC 6.2.1.3
   Palmitate + ATP + CoA → Palmitoyl-CoA + PPi + AMP + H+  (cytosol)
   Genes: fnc:HMPREF0946_00336 or bgm:CAL15_20670 or eyy:EGYY_03190 or fnt:HMPREF0405_00670